One subsystem of Coxiella_burnetii_RSA_493_SEED_model (yw595/SEED), a genome-scale metabolic model of Coxiella burnetii RSA 493: 4 reactions and 4 genes.

reaction | equation | compartment | EC | gene rule | PMID
(2S,3R)-3-Hydroxybutane-1,2,3-tricarboxylate hydro-lyase | Methylisocitrate <=> H2O + cis-2-Methylaconitate | cytosol | 4.2.1.99 | peg.1645 | -
2-Hydroxybutane-1,2,3-tricarboxylate hydro-lyase | 2-Methylcitrate <=> H2O + cis-2-Methylaconitate | cytosol | 4.2.1.79 | peg.871 | -
2-Methylcitrate oxaloacetate-lyase | H2O + Oxaloacetate + Propionyl-CoA => CoA + H+ + 2-Methylcitrate | cytosol | 4.1.3.31 | peg.738 | -
(2S,3R)-3-Hydroxybutane-1,2,3-tricarboxylate pyruvate-lyase | Methylisocitrate <=> Pyruvate + Succinate | cytosol | 4.1.3.30 | peg.737 | -

Subsystem: Methylcitrate cycle